Pathway: Microbial metabolism in diverse environments - Capillimicrobium parvum (part 2 of 3)
KEGG pathway sbae01120
Organism: Capillimicrobium parvum (Prokaryotes > Bacteria > Actinomycetota > Capillimicrobium)
Genes are placed on KEGG's reference pathway by orthology. The organism may not use every step.

Further reactions
Oxaloacetate + Acetyl-CoA <=> Citrate. Citrate + CoA <=> Acetyl-CoA + H2O + Oxaloacetate (R00351, EC 2.3.3.1). Catalysed by citrate synthase: aarA (DSM104329_00495), citA (DSM104329_05587).
Isocitrate <=> Oxalosuccinate. Isocitrate + NADP+ <=> Oxalosuccinate + NADPH + H+ (R01899, EC 1.1.1.42). Catalysed by isocitrate dehydrogenase: icd.
Oxalosuccinate <=> 2-Oxoglutarate. Oxalosuccinate <=> 2-Oxoglutarate + CO2 (R00268, EC 1.1.1.42). Catalysed by isocitrate dehydrogenase: icd.
2-Oxoglutarate <=> L-Glutamate. L-Glutamate + NADP+ + H2O <=> 2-Oxoglutarate + Ammonia + NADPH + H+ (R00248, EC 1.4.1.13, 1.4.1.3). Catalysed by glutamate dehydrogenase (NAD(P)+): gdhA (DSM104329_00270); glutamate synthase (NADPH) large chain: gltB (DSM104329_04247); glutamate synthase (NADPH) small chain: gltD (DSM104329_04246).
5-Oxopentanoate <=> Glutarate. 5-Oxopentanoate + NAD+ + H2O <=> Glutarate + NADH + H+ (R02401, EC 1.2.1.20). Catalysed by succinate-semialdehyde dehydrogenase / glutarate-semialdehyde dehydrogenase: gabD_1 (DSM104329_01949), davD (DSM104329_01951), gabD1 (DSM104329_02052), DSM104329_02981, sad_2 (DSM104329_05638).
(S)-2-Hydroxyglutarate <=> 2-Oxoglutarate. (S)-2-Hydroxyglutarate + Quinone <=> 2-Oxoglutarate + Hydroquinone (R12217, EC 1.1.5.13). Catalysed by (S)-2-hydroxyglutarate dehydrogenase: lhgD (DSM104329_05216).
Glutaryl-CoA <=> Crotonoyl-CoA. Glutaryl-CoA + Electron-transferring flavoprotein <=> Crotonoyl-CoA + Reduced electron-transferring flavoprotein + CO2 (R02488, EC 1.3.8.6). Catalysed by glutaryl-CoA dehydrogenase: acdA_6 (DSM104329_01922).
Phenylacetyl-CoA <=> 2-(1,2-Epoxy-1,2-dihydrophenyl)acetyl-CoA. Phenylacetyl-CoA + Oxygen + NADPH + H+ <=> 2-(1,2-Epoxy-1,2-dihydrophenyl)acetyl-CoA + H2O + NADP+ (R09838, EC 1.14.13.149). Catalysed by ring-1,2-phenylacetyl-CoA epoxidase subunit PaaE: paaE (DSM104329_01455).
2-(1,2-Epoxy-1,2-dihydrophenyl)acetyl-CoA <=> 2-Oxepin-2(3H)-ylideneacetyl-CoA (R09837, EC 5.3.3.18). Catalysed by 2-(1,2-epoxy-1,2-dihydrophenyl)acetyl-CoA isomerase: paaG_1 (DSM104329_01934), paaF_3 (DSM104329_01947), paaG_2 (DSM104329_02752).
3-Oxo-5,6-dehydrosuberyl-CoA <=> 5-Carboxy-2-pentenoyl-CoA. 3-Oxo-5,6-dehydrosuberyl-CoA + CoA <=> 5-Carboxy-2-pentenoyl-CoA + Acetyl-CoA (R09839, EC 2.3.1.223). Catalysed by 2-(1,2-epoxy-1,2-dihydrophenyl)acetyl-CoA isomerase: paaG_1, paaF_3, paaG_2.
5-Carboxy-2-pentenoyl-CoA <=> (3S)-3-Hydroxyadipyl-CoA. 5-Carboxy-2-pentenoyl-CoA + H2O <=> (3S)-3-Hydroxyadipyl-CoA (R06942, EC 4.2.1.17). Catalysed by 3-hydroxyacyl-CoA dehydrogenase / enoyl-CoA hydratase / 3-hydroxybutyryl-CoA epimerase: fadJ_2.
(3S)-3-Hydroxyadipyl-CoA <=> 3-Oxoadipyl-CoA. (3S)-3-Hydroxyadipyl-CoA + NAD+ <=> 3-Oxoadipyl-CoA + NADH + H+ (R06941, EC 1.1.1.157, 1.1.1.35). Catalysed by 3-hydroxybutyryl-CoA dehydrogenase: fadB2 (DSM104329_03404), paaH_2 (DSM104329_04050), hbd (DSM104329_04299); 3-hydroxyacyl-CoA dehydrogenase / enoyl-CoA hydratase / 3-hydroxybutyryl-CoA epimerase: fadJ_2.
3-Oxoadipyl-CoA <=> Succinyl-CoA. Succinyl-CoA + Acetyl-CoA <=> CoA + 3-Oxoadipyl-CoA (R00829, EC 2.3.1.16). Catalysed by acetyl-CoA acyltransferase: thlA, DSM104329_02539.
Coenzyme M 7-mercaptoheptanoylthreonine-phosphate heterodisulfide <=> Coenzyme B + Coenzyme M. Coenzyme M 7-mercaptoheptanoylthreonine-phosphate heterodisulfide + Dihydromethanophenazine <=> Coenzyme B + Coenzyme M + Methanophenazine (R04540, EC 1.8.98.1). Catalysed by heterodisulfide reductase subunit D: fadF_2 (DSM104329_00833).
6-Hydroxypseudooxynicotine <=> 2,6-Dihydroxypseudooxynicotine. 6-Hydroxypseudooxynicotine + Acceptor + H2O <=> 2,6-Dihydroxypseudooxynicotine + Reduced acceptor (R07514, EC 1.5.99.14). Catalysed by 6-hydroxypseudooxynicotine dehydrogenase subunit alpha: kdhA_1 (DSM104329_02309), kdhA_6 (DSM104329_05423).
Acetate <=> Acetyl phosphate. ATP + Acetate <=> ADP + Acetyl phosphate (R00315, EC 2.7.2.1). Catalysed by acetate kinase: ackA (DSM104329_01499).
Acetate <=> Acetyl-CoA. ATP + Acetate + CoA <=> AMP + Diphosphate + Acetyl-CoA (R00235, EC 6.2.1.1). Catalysed by acetyl-CoA synthetase: acsA_1 (DSM104329_01461), acsA_2 (DSM104329_01784), acsA_5 (DSM104329_03920).
Formate + Tetrahydrofolate <=> 10-Formyltetrahydrofolate. Tetrahydrofolate + Formate + ATP <=> ADP + Orthophosphate + 10-Formyltetrahydrofolate (R00943, EC 6.3.4.3). Catalysed by formate--tetrahydrofolate ligase: fhs (DSM104329_00680).
10-Formyltetrahydrofolate <=> 5,10-Methenyltetrahydrofolate. 5,10-Methenyltetrahydrofolate + H2O <=> 10-Formyltetrahydrofolate + H+ (R01655, EC 3.5.4.9). Catalysed by methylenetetrahydrofolate dehydrogenase (NADP+) / methenyltetrahydrofolate cyclohydrolase: folD_1 (DSM104329_00852), folD_2 (DSM104329_05458).
5,10-Methenyltetrahydrofolate <=> 5,10-Methylenetetrahydrofolate. 5,10-Methylenetetrahydrofolate + NADP+ <=> 5,10-Methenyltetrahydrofolate + NADPH (R01220, EC 1.5.1.5). Catalysed by methylenetetrahydrofolate dehydrogenase (NADP+) / methenyltetrahydrofolate cyclohydrolase: folD_1, folD_2.
5,10-Methylenetetrahydrofolate <=> 5-Methyltetrahydrofolate. 5-Methyltetrahydrofolate + NAD+ <=> 5,10-Methylenetetrahydrofolate + NADH + H+ (R07168, EC 1.5.1.54). Catalysed by methylenetetrahydrofolate reductase (NADH): metF (DSM104329_00482), yitJ (DSM104329_03439).
Phosphoenolpyruvate <=> (2R)-O-Phospho-3-sulfolactate. (2R)-O-Phospho-3-sulfolactate <=> Sulfite + Phosphoenolpyruvate (R07476, EC 4.4.1.19). Catalysed by phosphosulfolactate synthase: yitD (DSM104329_00137).
(2R)-3-Sulfolactate <=> 3-Sulfopyruvate. (2R)-3-Sulfolactate + NAD+ <=> 3-Sulfopyruvate + NADH + H+ (R07136, EC 1.1.1.37). Catalysed by malate dehydrogenase: mdh.
L-Aspartate <=> 4-Phospho-L-aspartate. ATP + L-Aspartate <=> ADP + 4-Phospho-L-aspartate (R00480, EC 2.7.2.4). Catalysed by aspartate kinase: ask (DSM104329_00932).
4-Phospho-L-aspartate <=> L-Aspartate 4-semialdehyde. L-Aspartate 4-semialdehyde + Orthophosphate + NADP+ <=> 4-Phospho-L-aspartate + NADPH + H+ (R02291, EC 1.2.1.11). Catalysed by aspartate-semialdehyde dehydrogenase: asd (DSM104329_00933).
2-Hydroxy-5-carboxymethylmuconate semialdehyde <=> 5-Carboxymethyl-2-hydroxymuconate. 2-Hydroxy-5-carboxymethylmuconate semialdehyde + NAD+ + H2O <=> 5-Carboxymethyl-2-hydroxymuconate + NADH + H+ (R04418, EC 1.2.1.60). Catalysed by 5-carboxymethyl-2-hydroxymuconic-semialdehyde dehydrogenase: amnC (DSM104329_01677), xylG_2 (DSM104329_05520).
p-Cumate <=> cis-2,3-Dihydroxy-2,3-dihydro-p-cumate. p-Cumate + Oxygen + NADH + H+ <=> cis-2,3-Dihydroxy-2,3-dihydro-p-cumate + NAD+ (R05247, EC 1.14.12.25). Catalysed by p-cumate 2,3-dioxygenase subunit alpha: cmtAb (DSM104329_02440); p-cumate 2,3-dioxygenase subunit beta: cmtAc (DSM104329_02439).
3-Oxopropanoate <=> Acetyl-CoA. 3-Oxopropanoate + CoA + NAD+ <=> Acetyl-CoA + CO2 + NADH + H+ (R00705, EC 1.2.1.18, 1.2.1.27). Catalysed by malonate-semialdehyde dehydrogenase (acetylating) / methylmalonate-semialdehyde dehydrogenase: iolA (DSM104329_01702).
3-Oxopropanoate <=> Acetyl-CoA. 3-Oxopropanoate + CoA + NADP+ <=> Acetyl-CoA + CO2 + NADPH + H+ (R00706, EC 1.2.1.18). Catalysed by malonate-semialdehyde dehydrogenase (acetylating) / methylmalonate-semialdehyde dehydrogenase: iolA.
D-Fructose 6-phosphate <=> D-Fructose 1,6-bisphosphate. ATP + D-Fructose 6-phosphate <=> ADP + D-Fructose 1,6-bisphosphate (R00756, EC 2.7.1.11). Catalysed by ATP-dependent phosphofructokinase / diphosphate-dependent phosphofructokinase: pfp (DSM104329_00438).
Carbazole <=> 2'-Aminobiphenyl-2,3-diol. Carbazole + Oxygen + NADH + H+ <=> 2'-Aminobiphenyl-2,3-diol + NAD+ (R05414, EC 1.14.12.22). Catalysed by carbazole 1,9a-dioxygenase ferredoxin component: carAc (DSM104329_04012).
Carbazole <=> 2'-Aminobiphenyl-2,3-diol. Carbazole + NADPH + H+ + Oxygen <=> 2'-Aminobiphenyl-2,3-diol + NADP+ (R09512, EC 1.14.12.22). Catalysed by carbazole 1,9a-dioxygenase ferredoxin component: carAc.
4,5-Dihydroxyphthalate <=> 3,4-Dihydroxybenzoate. 4,5-Dihydroxyphthalate <=> 3,4-Dihydroxybenzoate + CO2 (R01635, EC 4.1.1.55). Catalysed by 4,5-dihydroxyphthalate decarboxylase: DSM104329_03696.
Phthalate <=> Phthalate 3,4-cis-dihydrodiol. Phthalate + Oxygen + NADH + H+ <=> Phthalate 3,4-cis-dihydrodiol + NAD+ (R09227, EC 1.14.12.-). Catalysed by phthalate 3,4-dioxygenase subunit beta: bphE_1 (DSM104329_01708).
3,4-Dihydroxyphthalate <=> 3,4-Dihydroxybenzoate. 3,4-Dihydroxyphthalate <=> 3,4-Dihydroxybenzoate + CO2 (R01634, EC 4.1.1.69). Catalysed by 3,4-dihydroxyphthalate decarboxylase: mtnB (DSM104329_01706).
Nitrate <=> Nitrite. Nitrate + Hydroquinone <=> Nitrite + Quinone + H2O (R09497, EC 1.7.5.1). Catalysed by nitrate reductase / nitrite oxidoreductase, alpha subunit: narG; nitrate reductase / nitrite oxidoreductase, beta subunit: narY; nitrate reductase gamma subunit: narX.
(Z)-But-2-ene-1,2,3-tricarboxylate <=> (2S,3R)-3-Hydroxybutane-1,2,3-tricarboxylate. (2S,3R)-3-Hydroxybutane-1,2,3-tricarboxylate <=> (Z)-But-2-ene-1,2,3-tricarboxylate + H2O (R04425, EC 4.2.1.99). Catalysed by aconitate hydratase A / 2-methylisocitrate dehydratase: acn.
Acetaldehyde <=> Acetate. Acetaldehyde + NAD+ + H2O <=> Acetate + NADH + H+ (R00710, EC 1.2.1.3). Catalysed by aldehyde dehydrogenase (NAD+): styD_1 (DSM104329_00746).
Glycolate <=> Glyoxylate. Glycolate + Oxygen <=> Glyoxylate + Hydrogen peroxide (R00475, EC 1.1.3.15). Catalysed by glycolate dehydrogenase FAD-linked subunit: DSM104329_00854; glycolate dehydrogenase FAD-binding subunit: DSM104329_00855; glycolate dehydrogenase iron-sulfur subunit: lutA (DSM104329_00856).
Glycolate <=> Glyoxylate. Glycolate + Acceptor <=> Glyoxylate + Reduced acceptor (R00476, EC 1.1.99.14). Catalysed by glycolate dehydrogenase FAD-linked subunit: DSM104329_00854; glycolate dehydrogenase FAD-binding subunit: DSM104329_00855; glycolate dehydrogenase iron-sulfur subunit: lutA.
Glycolate <=> Glyoxylate. Glycolate + NAD+ <=> Glyoxylate + NADH + H+ (R00717, EC 1.1.1.26). Catalysed by glyoxylate reductase: DSM104329_00575.
Succinate + 2-Hydroxy-2,4-pentadienoate <=> 2-Hydroxy-6-oxonona-2,4-diene-1,9-dioate. 2-Hydroxy-2,4-pentadienoate + Succinate <=> 2-Hydroxy-6-oxonona-2,4-diene-1,9-dioate + H2O (R02603, EC 3.7.1.14). Catalysed by 2-hydroxy-6-oxonona-2,4-dienedioate hydrolase: todF_1.
Pyruvate <=> Phosphoenolpyruvate. ATP + Pyruvate <=> ADP + Phosphoenolpyruvate (R00200, EC 2.7.1.40). Catalysed by pyruvate kinase: pyk (DSM104329_00473).
Enolpyruvoyl-2-diphospho-5'-guanosine + 7,8-Didemethyl-8-hydroxy-5-deazariboflavin <=> Dehydro coenzyme F420-0. Enolpyruvoyl-2-diphospho-5'-guanosine + 7,8-Didemethyl-8-hydroxy-5-deazariboflavin <=> GMP + Dehydro coenzyme F420-0 (R12648, EC 2.7.8.28). Catalysed by LPPG:FO 2-phospho-L-lactate transferase: fbiA_1, fbiA_2.
Pyruvate <=> Acetyl-CoA. Pyruvate + CoA + NAD+ <=> Acetyl-CoA + CO2 + NADH + H+ (R00209, EC 1.2.1.104). Catalysed by pyruvate dehydrogenase E1 component subunit alpha: acoA_7 (DSM104329_01979), acoA_9 (DSM104329_05430); pyruvate dehydrogenase E1 component subunit beta: acoB_1 (DSM104329_00024), bfmBAB_5 (DSM104329_01978); pyruvate dehydrogenase E1 component: aceE_1 (DSM104329_01507), aceE_2 (DSM104329_03754); dihydrolipoyl dehydrogenase: pdhD (DSM104329_00304), lpdA (DSM104329_01509); pyruvate dehydrogenase E2 component (dihydrolipoyllysine-residue acetyltransferase): aceF_1 (DSM104329_00297), aceF_2 (DSM104329_01508), pdhC_3 (DSM104329_01960), pdhC_4 (DSM104329_01977), pdhC_6 (DSM104329_03753).
Succinate semialdehyde <=> Succinate. Succinate semialdehyde + NAD+ + H2O <=> Succinate + NADH + H+ (R00713, EC 1.2.1.16). Catalysed by succinate-semialdehyde dehydrogenase / glutarate-semialdehyde dehydrogenase: gabD_1, davD, gabD1, DSM104329_02981, sad_2.
Succinate semialdehyde <=> Succinate. Succinate semialdehyde + NADP+ + H2O <=> Succinate + NADPH + H+ (R00714, EC 1.2.1.16, 1.2.1.79). Catalysed by succinate-semialdehyde dehydrogenase / glutarate-semialdehyde dehydrogenase: gabD_1, davD, gabD1, DSM104329_02981, sad_2.
(S)-3-Hydroxybutanoyl-CoA <=> Acetoacetyl-CoA. (S)-3-Hydroxybutanoyl-CoA + NADP+ <=> Acetoacetyl-CoA + NADPH + H+ (R01976, EC 1.1.1.157). Catalysed by 3-hydroxybutyryl-CoA dehydrogenase: fadB2, paaH_2, hbd.
4-Methylcatechol <=> 3-Methyl-cis,cis-hexadienedioate. 4-Methylcatechol + Oxygen <=> 3-Methyl-cis,cis-hexadienedioate (R05299, EC 1.13.11.1). Catalysed by catechol 1,2-dioxygenase: clcA.
Oxaloacetate <=> Phosphoenolpyruvate. GTP + Oxaloacetate <=> GDP + Phosphoenolpyruvate + CO2 (R00431, EC 4.1.1.32). Catalysed by phosphoenolpyruvate carboxykinase (GTP): pckG (DSM104329_01827).
Oxaloacetate <=> Phosphoenolpyruvate. ITP + Oxaloacetate <=> IDP + Phosphoenolpyruvate + CO2 (R00726, EC 4.1.1.32). Catalysed by phosphoenolpyruvate carboxykinase (GTP): pckG.
Adipyl-CoA <=> 5-Carboxy-2-pentenoyl-CoA. Adipyl-CoA + FAD <=> 5-Carboxy-2-pentenoyl-CoA + FADH2 (R06943, EC 1.3.99.-). Catalysed by acyl-CoA dehydrogenase: carC_1 (DSM104329_02043).
L-Glutamate <=> L-Glutamine. 2 L-Glutamate + NADP+ <=> L-Glutamine + 2-Oxoglutarate + NADPH + H+ (R00114, EC 1.4.1.13). Catalysed by glutamate synthase (NADPH) large chain: gltB; glutamate synthase (NADPH) small chain: gltD.
L-Glutamate <=> 2-Oxoglutarate. L-Glutamate + NAD+ + H2O <=> 2-Oxoglutarate + Ammonia + NADH + H+ (R00243, EC 1.4.1.3). Catalysed by glutamate dehydrogenase (NAD(P)+): gdhA.
2-Oxoglutarate <=> Succinyl-CoA. 2-Oxoglutarate + CoA + NAD+ <=> Succinyl-CoA + CO2 + NADH + H+ (R08549, EC 1.2.1.105). Catalysed by dihydrolipoyl dehydrogenase: pdhD, lpdA.
L-Glutamate <=> 4-Aminobutanoate. L-Glutamate <=> 4-Aminobutanoate + CO2 (R00261, EC 4.1.1.15). Catalysed by glutamate decarboxylase: gadA_1 (DSM104329_02609), gadA_2 (DSM104329_04223).
4-Aminobutanoate <=> Succinate semialdehyde. 4-Aminobutanoate + 2-Oxoglutarate <=> Succinate semialdehyde + L-Glutamate (R01648, EC 2.6.1.19). Catalysed by 4-aminobutyrate aminotransferase: davT (DSM104329_02356).
L-Glutamate <=> L-Glutamyl-tRNA(Glu). tRNA(Glu) + L-Glutamate + ATP <=> L-Glutamyl-tRNA(Glu) + Diphosphate + AMP (R05578, EC 6.1.1.17). Catalysed by glutamyl-tRNA synthetase: gltX_1 (DSM104329_02628), gltX_2 (DSM104329_03540).
L-Glutamyl-tRNA(Glu) <=> (S)-4-Amino-5-oxopentanoate. L-Glutamyl-tRNA(Glu) + NADPH + H+ <=> (S)-4-Amino-5-oxopentanoate + tRNA(Glu) + NADP+ (R04109, EC 1.2.1.70). Catalysed by glutamyl-tRNA reductase: hemA (DSM104329_05679).
(S)-4-Amino-5-oxopentanoate <=> 5-Aminolevulinate. 5-Aminolevulinate <=> (S)-4-Amino-5-oxopentanoate (R02272, EC 5.4.3.8). Catalysed by glutamate-1-semialdehyde 2,1-aminomutase: hemL_1 (DSM104329_04568), hemL_3 (DSM104329_05737).
5-Aminolevulinate <=> Porphobilinogen. 2 5-Aminolevulinate <=> Porphobilinogen + 2 H2O (R00036, EC 4.2.1.24). Catalysed by porphobilinogen synthase: hemB (DSM104329_05739).
Porphobilinogen <=> Hydroxymethylbilane. 4 Porphobilinogen + H2O <=> Hydroxymethylbilane + 4 Ammonia (R00084, EC 2.5.1.61). Catalysed by hydroxymethylbilane synthase: hemC (DSM104329_05680).
Hydroxymethylbilane <=> Uroporphyrinogen III. Hydroxymethylbilane <=> Uroporphyrinogen III + H2O (R03165, EC 4.2.1.75). Catalysed by uroporphyrinogen III methyltransferase / synthase: cysG_2 (DSM104329_05681).
Uroporphyrinogen III <=> Precorrin 2. 2 S-Adenosyl-L-methionine + Uroporphyrinogen III <=> 2 S-Adenosyl-L-homocysteine + Precorrin 2 (R03194, EC 2.1.1.107). Catalysed by uroporphyrinogen III methyltransferase / synthase: cysG_2.
3-Phospho-D-glycerate <=> 3-Phosphonooxypyruvate. 3-Phospho-D-glycerate + NAD+ <=> 3-Phosphonooxypyruvate + NADH + H+ (R01513, EC 1.1.1.95). Catalysed by D-3-phosphoglycerate dehydrogenase / 2-oxoglutarate reductase: ghrB_2 (DSM104329_02568), serA (DSM104329_02664).
D-Fructose 6-phosphate <=> D-Erythrose 4-phosphate. D-Fructose 6-phosphate + Orthophosphate <=> Acetyl phosphate + D-Erythrose 4-phosphate + H2O (R00761, EC 4.1.2.22). Catalysed by xylulose-5-phosphate/fructose-6-phosphate phosphoketolase: xpkA (DSM104329_01500).
D-Fructose 6-phosphate <=> D-Fructose 1,6-bisphosphate. Diphosphate + D-Fructose 6-phosphate <=> Orthophosphate + D-Fructose 1,6-bisphosphate (R00764, EC 2.7.1.90). Catalysed by ATP-dependent phosphofructokinase / diphosphate-dependent phosphofructokinase: pfp.
D-Ribose 5-phosphate <=> 5-Phospho-alpha-D-ribose 1-diphosphate. ATP + D-Ribose 5-phosphate <=> AMP + 5-Phospho-alpha-D-ribose 1-diphosphate (R01049, EC 2.7.6.1). Catalysed by ribose-phosphate pyrophosphokinase: prs (DSM104329_01033).
Hydrogen sulfide + O-Acetyl-L-serine <=> Acetate + L-Cysteine. O-Acetyl-L-serine + Hydrogen sulfide <=> L-Cysteine + Acetate (R00897, EC 2.5.1.47). Catalysed by cysteine synthase: DSM104329_02471, cysK (DSM104329_02634).
L-Serine <=> 5,10-Methylenetetrahydromethanopterin. L-Serine + 5,6,7,8-Tetrahydromethanopterin <=> 5,10-Methylenetetrahydromethanopterin + Glycine + H2O (R09099, EC 2.1.2.1). Catalysed by glycine hydroxymethyltransferase: glyA1_1, glyA1_2.
2-Phospho-D-glycerate <=> 3-Phospho-D-glycerate (R01518, EC 5.4.2.12). Catalysed by 2,3-bisphosphoglycerate-independent phosphoglycerate mutase: gpmI (DSM104329_01604).
alpha-D-Glucose 6-phosphate <=> beta-D-Fructose 6-phosphate (R02740, EC 5.3.1.9). Catalysed by glucose-6-phosphate isomerase: pgi.
Benzene-1,2,4-triol <=> 2-Maleylacetate. Benzene-1,2,4-triol + Oxygen <=> 2-Maleylacetate (R03891, EC 1.13.11.37). Catalysed by hydroxyquinol 1,2-dioxygenase: chqB (DSM104329_04997).
Benzene-1,2,4-triol <=> 3-Hydroxy-cis,cis-muconate. Benzene-1,2,4-triol + Oxygen <=> 3-Hydroxy-cis,cis-muconate (R04061, EC 1.13.11.37). Catalysed by hydroxyquinol 1,2-dioxygenase: chqB.
3-Fumarylpyruvate <=> Fumarate + Pyruvate. 3-Fumarylpyruvate + H2O <=> Fumarate + Pyruvate (R01085, EC 3.7.1.5). Catalysed by acylpyruvate hydrolase: yisK_1 (DSM104329_00902).
Phenol <=> Phenolic phosphate. Phenol + ATP + H2O <=> Phenolic phosphate + AMP + Orthophosphate (R05625, EC 2.7.1.238). Catalysed by phenol phosphorylase subunit alpha: cmdD_1 (DSM104329_00598), DSM104329_02332; phenol phosphorylase subunit beta: ppsA_2 (DSM104329_02333).
3,4-Dihydroxybenzoate <=> 3-Carboxy-cis,cis-muconate. 3,4-Dihydroxybenzoate + Oxygen <=> 3-Carboxy-cis,cis-muconate (R01631, EC 1.13.11.3). Catalysed by protocatechuate 3,4-dioxygenase, alpha subunit: pcaG (DSM104329_00842); protocatechuate 3,4-dioxygenase, beta subunit: pcaH (DSM104329_00843).
Formate <=> CO2. Formate + NAD+ <=> H+ + CO2 + NADH (R00519, EC 1.17.1.9). Catalysed by formate dehydrogenase major subunit: fdhF (DSM104329_00686), napA_1 (DSM104329_01142), fdoG (DSM104329_04778); formate dehydrogenase iron-sulfur subunit: fdnH (DSM104329_04777).
4-Nitrophenol <=> 4-Nitrocatechol. 4-Nitrophenol + Oxygen + NADH + H+ <=> 4-Nitrocatechol + NAD+ + H2O (R03023, EC 1.14.13.29). Catalysed by 4-nitrophenol 2-monooxygenase / 4-nitrocatechol 4-monooxygenase, oxygenase component: npcA_2 (DSM104329_03552).
4-Hydroxybenzoate <=> 3,4-Dihydroxybenzoate. 4-Hydroxybenzoate + Oxygen + NADPH + H+ <=> 3,4-Dihydroxybenzoate + NADP+ + H2O (R01298, EC 1.14.13.2). Catalysed by p-hydroxybenzoate 3-monooxygenase: praI (DSM104329_00839).
2,3-Dihydroxytoluene <=> 2-Hydroxy-6-keto-2,4-heptadienoate. 2,3-Dihydroxytoluene + Oxygen <=> 2-Hydroxy-6-keto-2,4-heptadienoate (R04089, EC 1.13.11.2). Catalysed by catechol 2,3-dioxygenase: catE_1, catE_2.
(2R,3S)-2,3-Dimethylmalate <=> Pyruvate. (2R,3S)-2,3-Dimethylmalate <=> Propanoate + Pyruvate (R01355, EC 4.1.3.32). Catalysed by 2,3-dimethylmalate lyase: dml_2 (DSM104329_05580).
Formaldehyde <=> Formate. Formaldehyde + NAD+ + H2O <=> Formate + NADH + H+ (R00604, EC 1.2.1.46). Catalysed by glutathione-independent formaldehyde dehydrogenase: fdhA_1 (DSM104329_01152).
S-(Hydroxymethyl)glutathione <=> S-Formylglutathione. S-(Hydroxymethyl)glutathione + NAD+ <=> S-Formylglutathione + NADH + H+ (R06983, EC 1.1.1.284). Catalysed by S-(hydroxymethyl)glutathione dehydrogenase / alcohol dehydrogenase: frmA (DSM104329_05227).
Methylamine <=> N-Methyl-L-glutamate. Methylamine + L-Glutamate <=> Ammonia + N-Methyl-L-glutamate (R01586, EC 2.1.1.21). Catalysed by methylamine---glutamate N-methyltransferase subunit A: purF_2 (DSM104329_00486); methylamine---glutamate N-methyltransferase subunit B: DSM104329_00487; methylamine---glutamate N-methyltransferase subunit C: fni (DSM104329_00488), gltA (DSM104329_00586).
Toluene <=> 3-Cresol. Toluene + Oxygen + NADPH + H+ <=> 3-Cresol + NADP+ + H2O (R03562, EC 1.14.13.-). Catalysed by toluene monooxygenase system protein A: tmoA.
3-Hydroxybenzaldehyde <=> 3-Hydroxybenzoate. 3-Hydroxybenzaldehyde + NAD+ + H2O <=> 3-Hydroxybenzoate + NADH + H+ (R07667, EC 1.2.1.28). Catalysed by benzaldehyde dehydrogenase (NAD): xylC.
Toluene <=> 4-Cresol. Toluene + NADH + H+ + Oxygen <=> 4-Cresol + NAD+ + H2O (R05666, EC 1.14.13.236). Catalysed by toluene monooxygenase system protein A: tmoA.
4-Hydroxybenzaldehyde <=> 4-Hydroxybenzoate. 4-Hydroxybenzaldehyde + NAD+ + H2O <=> 4-Hydroxybenzoate + NADH + H+ (R01293, EC 1.2.1.28). Catalysed by benzaldehyde dehydrogenase (NAD): xylC.
D-Gluconic acid <=> 6-Phospho-D-gluconate. ATP + D-Gluconic acid <=> ADP + 6-Phospho-D-gluconate (R01737, EC 2.7.1.12). Catalysed by gluconokinase: xylB_2 (DSM104329_00696).
L-Aspartate 4-semialdehyde <=> (2S,4S)-4-Hydroxy-2,3,4,5-tetrahydrodipicolinate. L-Aspartate 4-semialdehyde + Pyruvate <=> (2S,4S)-4-Hydroxy-2,3,4,5-tetrahydrodipicolinate + H2O (R10147, EC 4.3.3.7). Catalysed by 4-hydroxy-tetrahydrodipicolinate synthase: dapA_1 (DSM104329_01675), dapA_2 (DSM104329_03129).
3-Hydroxypimeloyl-CoA <=> 3-Oxopimeloyl-CoA. 3-Hydroxypimeloyl-CoA + NAD+ <=> 3-Oxopimeloyl-CoA + NADH + H+ (R05305, EC 1.1.1.35). Catalysed by 3-hydroxyacyl-CoA dehydrogenase / enoyl-CoA hydratase / 3-hydroxybutyryl-CoA epimerase: fadJ_2.
3-Oxopimeloyl-CoA <=> Glutaryl-CoA. 3-Oxopimeloyl-CoA + CoA <=> Glutaryl-CoA + Acetyl-CoA (R05586, EC 2.3.1.16). Catalysed by acetyl-CoA acyltransferase: thlA, DSM104329_02539.
Dimethylamine <=> Methylamine. Dimethylamine + H2O + Electron-transferring flavoprotein <=> Methylamine + Formaldehyde + Reduced electron-transferring flavoprotein (R01588, EC 1.5.8.1). Catalysed by dimethylamine/trimethylamine dehydrogenase: tmd_1 (DSM104329_00584), tmd_2 (DSM104329_02421), tmd_3 (DSM104329_02427), tmd_4 (DSM104329_03741).
Trimethylamine <=> Dimethylamine. Trimethylamine + H2O + Electron-transferring flavoprotein <=> Dimethylamine + Formaldehyde + Reduced electron-transferring flavoprotein (R02511, EC 1.5.8.2). Catalysed by dimethylamine/trimethylamine dehydrogenase: tmd_1, tmd_2, tmd_3, tmd_4.
Xanthine <=> Urate. Xanthine + NAD+ + H2O <=> Urate + NADH + H+ (R02103, EC 1.17.1.4). Catalysed by xanthine dehydrogenase YagR molybdenum-binding subunit: paoC (DSM104329_04769); xanthine dehydrogenase YagS FAD-binding subunit: paoB (DSM104329_04768); xanthine dehydrogenase YagT iron-sulfur-binding subunit: paoA (DSM104329_04767).
(S)-Allantoin <=> Allantoate. (S)-Allantoin + H2O <=> Allantoate (R02425, EC 3.5.2.5). Catalysed by allantoinase: allB (DSM104329_00658).
Urea <=> HCO3- + Ammonia. Urea + 2 H2O <=> HCO3- + 2 Ammonia (R13420, EC 3.5.1.5). Catalysed by urease subunit alpha: ureC (DSM104329_01117); urease subunit gamma: ureA1 (DSM104329_01115).
Ammonia <=> L-Glutamine. ATP + L-Glutamate + Ammonia <=> ADP + Orthophosphate + L-Glutamine (R00253, EC 6.3.1.2). Catalysed by glutamine synthetase: atdA1 (DSM104329_00215), DSM104329_00489, glnA_1 (DSM104329_00589), glnA_2 (DSM104329_01758), glnA_4 (DSM104329_04432).
Allantoate <=> (S)-Ureidoglycine. Allantoate + H2O <=> (S)-Ureidoglycine + Ammonia + CO2 (R02423, EC 3.5.3.9). Catalysed by allantoate deiminase: pucF_2 (DSM104329_00906).
(S)-Allantoin <=> (R)(-)-Allantoin (R03925, EC 5.1.99.3). Catalysed by allantoin racemase: hyuE (DSM104329_00897).
Acrylic acid <=> Propenoyl-CoA. Acetyl-CoA + Acrylic acid <=> Acetate + Propenoyl-CoA (R05509, EC 2.8.3.12). Catalysed by glutaconate CoA-transferase, subunit A: catI_1 (DSM104329_00846); glutaconate CoA-transferase, subunit B: catJ_1 (DSM104329_00845).
Acrylic acid <=> Acrylamide. Acrylic acid + Ammonia <=> Acrylamide + H2O (R05551, EC 3.5.1.4). Catalysed by amidase: amiB2 (DSM104329_01871), gatA_4 (DSM104329_02951), gatA_5 (DSM104329_03444), nylA (DSM104329_05588).
O-Succinyl-L-homoserine + Hydrogen sulfide <=> L-Homocysteine + Succinate (R01288, EC 2.5.1.48). Catalysed by cystathionine gamma-synthase: metB (DSM104329_00278).
